Fructose and mannose metabolism in Megamonas funiformis YIT 11815
Subsystem of AGORA 1.03 Megamonas funiformis YIT 11815, a genome-scale metabolic model of Megamonas funiformis YIT 11815. It holds 15 reactions and 17 genes.

1. D-Fructose 1-Phosphate D-Glyceraldehyde-3-Phosphate-Lyase (FBA2), EC 4.1.2.13
   D-Fructose 1-phosphate <-> Dihydroxyacetone phosphate + D-Glyceraldehyde  (cytosol)
   Genes: g.27486.CDS.1388 or g.27486.CDS.1286 or g.27486.CDS.33 or g.27486.CDS.1332

2. Rhamnulose-1-phosphate aldolase (RMPA), EC 4.1.2.19
   L-Rhamnulose 1-phosphate <-> Dihydroxyacetone phosphate + (S)-lactaldehyde  (cytosol)
   Genes: g.27486.CDS.2332

3. Triokinase (TRIOK), EC 2.7.1.28
   ATP + D-Glyceraldehyde -> ADP + Glyceraldehyde 3-phosphate + proton  (cytosol)
   Genes: g.27486.CDS.2398

4. L-fucose isomerase (FCI), EC 5.3.1.3
   L-fucose <-> L-fuculose  (cytosol)
   Genes: g.27486.CDS.2134

5. Fucokinase (FK), EC 2.7.1.52
   ATP + L-fucose -> ADP + L-Fucose 1-phosphate + proton  (cytosol)
   Genes: g.27486.CDS.1854

6. Hexokinase (D-Mannose:ATP) (HEX4), EC 2.7.1.1, 2.7.1.7
   ATP + D-Mannose -> ADP + proton + D-Mannose 6-phosphate  (cytosol)

7. Mannose-6-Phosphate Isomerase (MAN6PI), EC 5.3.1.8
   D-Mannose 6-phosphate <-> D-Fructose 6-phosphate  (cytosol)
   Genes: g.27486.CDS.1770

8. mannitol-1-phosphate 5-dehydrogenase (M1PD), EC 1.1.1.17
   D-Mannitol 1-phosphate + Nicotinamide adenine dinucleotide <-> D-Fructose 6-phosphate + proton + Nicotinamide adenine dinucleotide - reduced  (cytosol)
   Genes: g.27486.CDS.2378 or g.27486.CDS.2378

9. sorbitol-6-phosphate dehydrogenase (SBTPD), EC 1.1.1.140
   Nicotinamide adenine dinucleotide + D-Sorbitol 6-phosphate <-> D-Fructose 6-phosphate + proton + Nicotinamide adenine dinucleotide - reduced  (cytosol)
   Genes: g.27486.CDS.1265 or g.27486.CDS.1265

10. Phosphomannomutase (PMANM), EC 5.4.2.8
   D-Mannose 1-phosphate <-> D-Mannose 6-phosphate  (cytosol)
   Genes: g.27486.CDS.2325 or g.27486.CDS.1272

11. Mannose-1-Phosphate Guanylyltransferase (GDP) (MAN1PT2), EC 2.7.7.22
   GDP + proton + D-Mannose 1-phosphate -> GDP-alpha-D-mannose(2-) + hydrogenphosphate  (cytosol)
   Genes: g.27486.CDS.2032 or g.27486.CDS.2032

12. rhamnulokinase (RMK), EC 2.7.1.5
   ATP + L-Rhamnulose -> ADP + proton + L-Rhamnulose 1-phosphate  (cytosol)
   Genes: g.27486.CDS.246

13. D-Sorbitol Dehydrogenase (D-Fructose Producing) (SBTD_D2), EC 1.1.1.14, 1.1.1.15
   Nicotinamide adenine dinucleotide + D-glucitol -> D-Fructose + proton + Nicotinamide adenine dinucleotide - reduced  (cytosol)
   Genes: g.27486.CDS.1229

14. Hexokinase (D-Fructose:ATP) (HEX7), EC 2.7.1.1, 2.7.1.4
   ATP + D-Fructose -> ADP + D-Fructose 6-phosphate + proton  (cytosol)

15. xylose isomerase (XYLI2), EC 5.3.1.5
   D-glucose <-> D-Fructose  (cytosol)
   Genes: g.27486.CDS.2388